Valine, leucine, and isoleucine metabolism in Escherichia coli 2860650
Subsystem of AGORA2 Escherichia coli 2860650, a genome-scale metabolic model of Escherichia coli 2860650, version 2.01. It holds 33 reactions and 38 genes.

reaction | equation | compartment | EC | gene rule | PMID
acyl-CoA dehydrogenase (Isobutiryl-CoA) | 2 isobutyryl-CoA(4-) + O2 → 2 2-Methylprop-2-enoyl-CoA + 2 Water | cytosol | 1.3.8.1 | EC2860650_RS03095 | -
L-2-aminohexanedioate:L-cysteine:L-valine ligase (AMP-forming, valine-inverting) | L-2-aminoadipate(1-) + 3 ATP + L-cysteine + Water + L-valine ⇌ 3 AMP + delta(L-2-Aminoadipyl)-L-cysteinyl-D-valine + 3 proton + 3 Diphosphate | cytosol | - | WP_001399341.1 | -
(2S)-alpha-Leucine 2,3-aminomutase | L-leucine ⇌ (3R)-beta-Leucine | cytosol | - | EC2860650_RS14305 | -
dihydroxy-acid dehydratase (2,3-dihydroxy-3-methylbutanoate) | (R)-2,3-Dihydroxy-3-methylbutanoate → 3-methyl-2-oxobutanoate + Water | cytosol | 4.2.1.9 | 1116022.3.4476.peg | -
3-methyl-2-oxobutanoate synthase | 3-Carboxy-3-hydroxy-4-methylpentanoate + Coenzyme A + proton ⇌ 3-methyl-2-oxobutanoate + Acetyl-CoA + Water | cytosol | 2.3.3.13, 4.1.3.12 | 1116022.3.433.peg | -
Valine Transaminase | 2-Oxoglutarate + L-valine ⇌ 3-methyl-2-oxobutanoate + L-glutamate | cytosol | 2.6.1.42, 2.6.1.6 | 1116022.3.4475_18.peg | -
Valine-pyruvate aminotransferase, reversible | Pyruvate + L-valine ⇌ 3-methyl-2-oxobutanoate + L-alanine | cytosol | 2.6.1.66 | 1116022.3.4251.peg | -
Isoleucine Transaminase | 2-Oxoglutarate + L-isoleucine ⇌ 3-methyl-2-oxopentanoate + L-glutamate | cytosol | 2.6.1.42 | 1116022.3.4475_18.peg | -
2-oxoisovalerate dehydrogenase (acylating; 3-methyl-2-oxopentanoate) | 3-methyl-2-oxopentanoate + Coenzyme A + Nicotinamide adenine dinucleotide → 2-methylbutanoyl-CoA(4-) + Carbon dioxide + Nicotinamide adenine dinucleotide - reduced | cytosol | 1.2.1.25 | - | -
(S)-2-methylbutanoyl-CoA:oxygen 2,3-oxidoreductase | 2 2-methylbutanoyl-CoA(4-) + O2 → 2 2-methylcrotonoyl-CoA(4-) + 2 Water | cytosol | 1.3.8.1 | EC2860650_RS03095 | -
Leucine Transaminase | 2-Oxoglutarate + L-leucine ⇌ 4-methyl-2-oxopentanoate + L-glutamate | cytosol | 2.6.1.42, 2.6.1.6, 2.6.1.67 | 1116022.3.4475_18.peg | -
2-oxoisovalerate dehydrogenase (acylating; 4-methyl-2-oxopentaoate) | 4-methyl-2-oxopentanoate + Coenzyme A + Nicotinamide adenine dinucleotide ⇌ Carbon dioxide + Isovaleryl-CoA + Nicotinamide adenine dinucleotide - reduced | cytosol | 1.2.1.25 | - | -
3 hydroxyisobutyrate dehydrogenase | 3-hydroxy-2-methylpropanoate + Nicotinamide adenine dinucleotide → 2-methyl-3-oxopropanoate + proton + Nicotinamide adenine dinucleotide - reduced | cytosol | 1.1.1.31 | EC2860650_RS14665 or EC2860650_RS23130 | -
(2R,3S)-3-methylmalate:NAD+ oxidoreductase | D-erythro-3-Methylmalate + Nicotinamide adenine dinucleotide → 2-Oxobutanoate + Carbon dioxide + Nicotinamide adenine dinucleotide - reduced | cytosol | - | 1116022.3.432.peg | -
(S)-2-Aceto-2-hydroxybutanoate pyruvate-lyase (carboxylating) | 2-Oxobutanoate + Hydroxy ethyl Thiamin diphosphate ⇌ (S)-2-Aceto-2-hydroxybutanoate + Thiamine diphosphate | cytosol | 2.2.1.6 | 1116022.3.4376_7.peg or 1116022.3.4377_6.peg or 1116022.3.438_6.peg or 1116022.3.439_7.peg or 1116022.3.4473_6.peg or 1116022.3.4474_7.peg | -
(S)-2-Aceto-2-hydroxybutanoate isomerase | (S)-2-Aceto-2-hydroxybutanoate ⇌ (R)-3-Hydroxy-3-methyl-2-oxopentanoate | cytosol | 1.1.1.86, 5.4.99.3 | (EC2860650_RS22765 or WP_000024951.1) or (EC2860650_RS22765 or WP_000024951.1) | -
(R)-2,3-Dihydroxy-3-methylpentanoate:NADP+ oxidoreductase | (R)-2,3-Dihydroxy-3-methylpentanoate + Nicotinamide adenine dinucleotide phosphate ⇌ (R)-3-Hydroxy-3-methyl-2-oxopentanoate + proton + Nicotinamide adenine dinucleotide phosphate - reduced | cytosol | 1.1.1.86 | (WP_000024951.1 or EC2860650_RS22765) or (WP_000024951.1 or EC2860650_RS22765) | -
ketol-acid reductoisomerase (2-Acetolactate) | (S)-2-Aceto-2-hydroxybutanoate + proton + Nicotinamide adenine dinucleotide phosphate - reduced ⇌ (R)-2,3-Dihydroxy-3-methylpentanoate + Nicotinamide adenine dinucleotide phosphate | cytosol | 1.1.1.86 | 1116022.3.4479.peg | -
Dihydroxy-acid dehydratase (2,3-dihydroxy-3-methylpentanoate) | (R)-2,3-Dihydroxy-3-methylpentanoate → 3-methyl-2-oxopentanoate + Water | cytosol | 4.2.1.9 | 1116022.3.4476.peg | -
pyruvatethiamin diphosphate acetaldehydetransferase | proton + Pyruvate + Thiamine diphosphate → Carbon dioxide + Hydroxy ethyl Thiamin diphosphate | cytosol | 2.2.1.6 | ((EC2860650_RS02235 or EC2860650_RS22200 or EC2860650_RS22735) and (EC2860650_RS22195 or EC2860650_RS22740 or WP_001252744.1 or EC2860650_RS02240)) or (EC2860650_RS02420 or WP_000003820.1) or (WP_000754468.1 or WP_000168480.1) | -
2-Acetolactate pyruvate-lyase (carboxylating) | (S)-2-Acetolactate + Thiamine diphosphate ⇌ Hydroxy ethyl Thiamin diphosphate + Pyruvate | cytosol | 2.2.1.6 | 1116022.3.4376_7.peg or 1116022.3.4377_6.peg or 1116022.3.438_6.peg or 1116022.3.439_7.peg or 1116022.3.4473_6.peg or 1116022.3.4474_7.peg | -
acetolactate synthase | proton + 2 Pyruvate → (S)-2-Acetolactate + Carbon dioxide | cytosol | 2.2.1.6 | WP_000168480.1 or WP_000754468.1 | -
(S)-2-Acetolactate isomerase | (S)-2-Acetolactate ⇌ 2-Oxo-3-hydroxyisovalerate | cytosol | 5.4.99.3, 1.1.1.86 | 1116022.3.4479.peg | -
ketol-acid reductoisomerase (2,3-dihydroxy-3-methylbutanoate) | (R)-2,3-Dihydroxy-3-methylbutanoate + Nicotinamide adenine dinucleotide phosphate ⇌ 2-Oxo-3-hydroxyisovalerate + proton + Nicotinamide adenine dinucleotide phosphate - reduced | cytosol | 1.1.1.86 | 1116022.3.4479.peg | -
ketol-acid reductoisomerase (2,3-dihydroxy-3-methylbutanoate) | (R)-2,3-Dihydroxy-3-methylbutanoate + Nicotinamide adenine dinucleotide phosphate ⇌ (S)-2-Acetolactate + proton + Nicotinamide adenine dinucleotide phosphate - reduced | cytosol | 1.1.1.86 | 1116022.3.4479.peg | -
Lipoamide synthase | S-Acetyldihydrolipoamide + Thiamine diphosphate → Hydroxy ethyl Thiamin diphosphate + lipoamide | cytosol | 1.2.4.1 | WP_000003820.1 or EC2860650_RS02420 | -
3-isopropylmalate dehydrogenase (EC 1.1.1.85) | 3-Carboxy-2-hydroxy-4-methylpentanoate + Nicotinamide adenine dinucleotide ⇌ 3-Carboxy-4-methyl-2-oxopentanoate + proton + Nicotinamide adenine dinucleotide - reduced | cytosol | 1.1.1.85 | 1116022.3.432.peg | -
2-Oxo-4-methyl-3-carboxypentanoate decarboxylation | 3-Carboxy-4-methyl-2-oxopentanoate + proton → 4-methyl-2-oxopentanoate + Carbon dioxide | cytosol | 1.1.1.85 | - | -
3-isopropylmalate dehydratase | 3-Carboxy-2-hydroxy-4-methylpentanoate ⇌ 2-Isopropylmaleate + Water | cytosol | 4.2.1.33 | 1116022.3.430_16.peg or 1116022.3.431_15.peg | -
2-isopropylmalate hydratase | 2-Isopropylmaleate + Water ⇌ 3-Carboxy-3-hydroxy-4-methylpentanoate | cytosol | 4.2.1.33 | 1116022.3.430_16.peg or 1116022.3.431_15.peg | -
2-Methylacetyl-CoA thiolase | 2-methylacetoacetyl-CoA(4-) + Coenzyme A → Acetyl-CoA + Propanoyl-CoA | cytosol | 2.3.1.16 | EC2860650_RS23125 or EC2860650_RS14670 or WP_000438729.1 or WP_000531954.1 | -
Methylmalonyl Coenzyme A Decarboxylase | proton + (S)-methylmalonyl-CoA(5-) → Carbon dioxide + Propanoyl-CoA | cytosol | 4.1.1.9 | EC2860650_RS17910 or WP_000122080.1 | -
(2R,3S)-2-methylmalyl-CoA hydro-lyase (2-methylfumaryl-CoA-forming) | L-erythro-3-Methylmalyl-CoA ⇌ Water + proton + Mesaconyl-CoA | cytosol | - | EC2860650_RS14665 or EC2860650_RS23130 | -

Genes: WP_000024951.1, EC2860650_RS22765, 1116022.3.433.peg, 1116022.3.4376_7.peg, 1116022.3.4377_6.peg, 1116022.3.438_6.peg, 1116022.3.439_7.peg, 1116022.3.4473_6.peg, 1116022.3.4474_7.peg, WP_000168480.1, WP_000754468.1, EC2860650_RS02235, EC2860650_RS22200, EC2860650_RS22735, EC2860650_RS22195, EC2860650_RS22740, WP_001252744.1, EC2860650_RS02240, EC2860650_RS02420, WP_000003820.1, EC2860650_RS03095, WP_001399341.1, 1116022.3.4479.peg, EC2860650_RS14305, 1116022.3.4476.peg, EC2860650_RS14665, EC2860650_RS23130, 1116022.3.4475_18.peg, 1116022.3.432.peg, 1116022.3.430_16.peg, 1116022.3.431_15.peg, EC2860650_RS23125, EC2860650_RS14670, WP_000438729.1, WP_000531954.1, EC2860650_RS17910, WP_000122080.1, 1116022.3.4251.peg